Pyrimidine synthesis in Salmonella enterica subsp enterica serovar Enteritidis str CDC 2010K 1441
Subsystem of AGORA2 Salmonella enterica subsp enterica serovar Enteritidis str CDC 2010K 1441, a genome-scale metabolic model of Salmonella enterica subsp enterica serovar Enteritidis str CDC 2010K 1441, version 2.01. It holds 23 reactions and 17 genes.

1. Carbamoyl-Phosphate Synthase (Glutamine-Hydrolysing), EC 6.3.5.5
   2 ATP + L-glutamine + H2O + Bicarbonate -> 2 ADP + Carbamoyl phosphate + L-glutamate + 2 H+ + phosphate  (cytosol)
   Genes: 882878.3.1261_4.peg or 882878.3.1262_1.peg

2. aspartate carbamoyltransferase, EC 2.1.3.2
   L-aspartate + Carbamoyl phosphate -> N-Carbamoyl-L-aspartate + H+ + phosphate  (cytosol)
   Genes: 882878.3.341_5.peg

3. Dihydroorotase, EC 3.5.2.3
   (S)-dihydroorotate + H2O <-> N-Carbamoyl-L-aspartate + H+  (cytosol)
   Genes: 882878.3.3709_6.peg

4. CTP Synthase (Glutamine), EC 6.3.4.2
   ATP + L-glutamine + H2O + UTP -> ADP + CTP + L-glutamate + 2 H+ + phosphate  (cytosol)
   Genes: 882878.3.2813_19.peg

5. dihydoorotic acid dehydrogenase (quinone8), EC 1.3.5.2
   (S)-dihydroorotate + Ubiquinone-8 -> Orotate + Ubiquinol-8  (cytosol)
   Genes: 882878.3.4344_12.peg

6. Orotidine-5-phosphate pyrophosphate phosphoribosyltransferase, EC 2.4.2.10
   Orotate + 5-Phospho-alpha-D-ribose 1-diphosphate -> Orotidine 5-phosphate + Diphosphate  (cytosol)
   Genes: 882878.3.518_13.peg

7. Orotidine-5-Phosphate Decarboxylase, EC 4.1.1.23
   H+ + Orotidine 5-phosphate -> CO2 + UMP  (cytosol)
   Genes: 882878.3.1103_14.peg

8. dihydroorotic acid (menaquinone-8), EC 1.3.5.2
   (S)-dihydroorotate + Menaquinone 8 -> Menaquinol 8 + Orotate  (cytosol)
   Genes: 882878.3.4344_12.peg

9. Uridine Kinase (ATP:Uridine), EC 2.7.1.213, 2.7.1.48
   ATP + Uridine -> ADP + H+ + UMP  (cytosol)
   Genes: SEEE1441_RS28335

10. cytidine kinase (dCTP:Cytidine), EC 2.7.1.48
   Cytidine + dCTP -> CMP + dCDP + H+  (cytosol)
   Genes: SEEE1441_RS28335

11. cytidine kinase (dUTP:Cytidine), EC 2.7.1.48
   Cytidine + dUTP -> CMP + dUDP + H+  (cytosol)
   Genes: SEEE1441_RS28335

12. cytidine kinase (dATP:Cytidine), EC 2.7.1.48
   Cytidine + dATP -> CMP + dADP + H+  (cytosol)
   Genes: SEEE1441_RS28335

13. cytidine kinase (dGTP:Cytidine), EC 2.7.1.48
   Cytidine + dGTP -> CMP + dGDP + H+  (cytosol)
   Genes: SEEE1441_RS28335

14. cytidine kinase (dTTP:Cytidine), EC 2.7.1.48
   Cytidine + dTTP -> CMP + dTDP + H+  (cytosol)
   Genes: SEEE1441_RS28335

15. uridine kinase (GTP:Uridine), EC 2.7.1.48
   GTP + Uridine -> GDP + H+ + UMP  (cytosol)
   Genes: SEEE1441_RS28335

16. uridine kinase (ITP:Uridine), EC 2.7.1.48
   ITP(3-) + Uridine -> H+ + IDP(3-) + UMP  (cytosol)
   Genes: SEEE1441_RS28335

17. uridine kinase (UTP:Uridine), EC 2.7.1.48
   Uridine + UTP -> H+ + UDP + UMP  (cytosol)
   Genes: SEEE1441_RS28335

18. uridine kinase (dCTP:Uridine), EC 2.7.1.48
   dCTP + Uridine -> dCDP + H+ + UMP  (cytosol)
   Genes: SEEE1441_RS28335

19. uridine kinase (dUTP:Uridine), EC 2.7.1.48
   dUTP + Uridine -> dUDP + H+ + UMP  (cytosol)
   Genes: SEEE1441_RS28335

20. uridine kinase (dATP:Uridine), EC 2.7.1.48
   dATP + Uridine -> dADP + H+ + UMP  (cytosol)
   Genes: SEEE1441_RS28335

21. uridine kinase (dGTP:Uridine), EC 2.7.1.48
   dGTP + Uridine -> dGDP + H+ + UMP  (cytosol)
   Genes: SEEE1441_RS28335

22. uridine kinase (dTTP:Uridine), EC 2.7.1.48
   dTTP + Uridine -> dTDP + H+ + UMP  (cytosol)
   Genes: SEEE1441_RS28335

23. yUMP synthetase, EC 4.2.1.70
   alpha-D-Ribose 5-phosphate + uracil <-> H2O + Pseudouridine 5-phosphate  (cytosol)
   Genes: (SEEE1441_RS26985 and SEEE1441_RS35190) or (SEEE1441_RS28820 and SEEE1441_RS29070 and SEEE1441_RS35955 and SEEE1441_RS41235 and SEEE1441_RS40980 and SEEE1441_RS30005)